blankName (saracardoso/Metabolic_Models): Sphingolipid metabolism
Organism: Homo sapiens
120 reactions and 134 genes.

- H+ + palmitoyl-CoA + serine -> 3-dehydrosphinganine + CO2 + CoA in the cytosol. MAR00738 (EC 2.3.1.50), encoded by SPTLC1 and SPTLC2 and SPTLC3. PMID 17023427, 9363775, 17331073, 11242114, 10722674, 12704216, 1317856.
- 3-dehydrosphinganine + H+ + NADPH -> NADP+ + sphinganine in the cytosol. MAR00741 (EC 1.1.1.102), encoded by KDSR. PMID 15328338, 1317856.
- ATP + sphinganine -> ADP + H+ + sphinganine-1-phosphate in the cytosol. MAR00744 (EC 2.7.1.91), encoded by SPHK2 or DBP or SPHK1. PMID 10947957, 10751414, 10802064, 11410609, 2061324. Closed in the default model.
- H2O + sphinganine-1-phosphate -> Pi + sphinganine in the cytosol. MAR00746 (EC 3.1.3.4), encoded by PLPP1 or LPIN2 or LPIN3 or LPIN1 or PLPP2 or PLPP3. PMID 12411432, 12815058, 7575445. Closed in the default model.
- sphinganine + acyl-CoA pool -> CoA + dihydroceramide pool + H+ in the cytosol. MAR00750 (EC 2.3.1.24), encoded by CERS4 or CERS5 or CERS2 or CERS3 or CERS6 or CERS1. PMID 16793762, 16100120, 18165233, 1317856, 9655376. Closed in the default model.
- dihydroceramide pool + H2O <-> sphinganine + fatty acid pool in the cytosol. MAR00753 (EC 3.5.1.23), encoded by ACER3 or ASAH1 or ACER1 or ACER2 or ASAH2. PMID 12133002, 4475632, 5810070.
- dihydroceramide pool + H+ + NADPH + O2 -> ceramide pool + 2 H2O + NADP+ in the cytosol. MAR00754 (EC 1.14.-.-), encoded by DEGS1 or DEGS2. PMID 11937514, 9188692, 16137923, 9312549, 9677340, 8449895, 10880336, 10722759, 11937514, 8449895, 11937514, 10722759, 11937514, 8449895, 10880336, 10722759, 10880336.
- ceramide pool + PC-LD pool -> 1,2-diacylglycerol-LD-PC pool + SM pool in the cytosol. MAR00736 (EC 2.7.8.27), encoded by SGMS2 or SGMS1. PMID 17449912, 14685263, 19233134, 4339164, 4817756, 17982138.
- H2O + SM pool -> ceramide pool + H+ + phosphocholine in the cytosol. MAR00795 (EC 3.1.4.12), encoded by SMPD3 or SMPD2 or SMPD4 or SMPD1 or ENPP7. PMID 10823942, 12885774, 37279. Closed in the default model.
- ceramide pool + CoA + H+ -> sphingosine + acyl-CoA pool in the cytosol. MAR00758 (EC 2.3.1.24), encoded by CERS4 or CERS5 or CERS2 or CERS3 or CERS6 or CERS1. PMID 17713573, 1317856, 9655376.
- ATP + sphingosine -> ADP + H+ + sphingosine-1-phosphate in the cytosol. MAR00773 (EC 2.7.1.91), encoded by SPHK2 or DBP or SPHK1. PMID 10947957, 10751414, 10802064, 11410609, 2061324.
- H2O + sphingosine-1-phosphate -> Pi + sphingosine in the cytosol. MAR00775 (EC 3.1.3.4), encoded by PLPP1 or LPIN2 or LPIN3 or LPIN1 or PLPP2 or PLPP3. PMID 9705349. Closed in the default model.
- sphingosine-1-phosphate -> ethanolamine-phosphate + hexadecenal in the cytosol. MAR00779 (EC 4.1.2.27), encoded by SGPL1. PMID 18558101, 11018465, 2061324, 5432798.
- ethanolamine-phosphate + hexadecanal -> sphinganine-1-phosphate in the cytosol. MAR00748 (EC 4.1.2.27), encoded by SGPL1. PMID 8558101, 11018465, 2061324, 5432798.
- H+ + hexadecenal + NADPH -> hexadecanal + NADP+ in the cytosol. MAR00781 (EC 1.3.1.27), no gene assigned.
- ATP + ceramide pool -> ADP + ceramide-1P pool + H+ in the cytosol. MAR00760 (EC 2.7.1.138), encoded by CERK. PMID 11956206.
- ceramide-1P pool + H2O -> ceramide pool + Pi in the cytosol. MAR00767 (EC 3.1.3.4), encoded by PLPP1 or LPIN2 or PLPPR2 or PLPPR4 or PLPPR3 or LPIN3 or LPIN1 or PLPP2 or PLPP5 or PLPP3 or PLPP4. PMID 8403799.
- ceramide pool + UDP-glucose -> glucosylceramide pool + H+ + UDP in the cytosol. MAR00761 (EC 2.4.1.80), encoded by UGCG. PMID 10856719.
- glucosylceramide pool + H2O -> ceramide pool + glucose in the cytosol. MAR00762 (EC 3.2.1.45), encoded by GBA2 or GBA1 or GBA3. PMID 12133002, 4475632, 5810070. Closed in the default model.
- ceramide pool [extracellular] <-> ceramide pool [cytosol]. Ceramide Diffusion, no gene assigned.
- H2O + SM pool -> sphingosylphosphorylcholine + fatty acid pool in the cytosol. MAR08245, no gene assigned. Closed in the default model.
- H2O + sphingosylphosphorylcholine -> H+ + phosphocholine + sphingosine in the cytosol. MAR08246 (EC 3.1.4.12), encoded by SMPD3 or SMPD2 or SMPD4 or SMPD1 or ENPP7. Closed in the default model.
- dihydroceramide pool + NADP+ -> ceramide pool + H+ + NADPH in the cytosol. MAR08219, encoded by DEGS1 or DEGS2. Closed in the default model.
- dihydroceramide pool + FAD -> ceramide pool + FADH2 in the cytosol. MAR08220, encoded by DEGS1 or DEGS2. Closed in the default model.
- dihydroceramide pool + H+ + NADH + O2 -> ceramide pool + 2 H2O + NAD+ in the cytosol. RE2675C, no gene assigned. PMID 10722759, 10880336, 11937514, 8449895. Closed in the default model.
- CDP-choline + ceramide pool -> CMP + H+ + SM pool in the endoplasmic reticulum. MAR00763 (EC 2.7.8.3), no gene assigned. PMID 10856719, 13610834. Closed in the default model.
- H2O + sphingosine-1-phosphate -> Pi + sphingosine in the extracellular. MAR00783 (EC 3.1.3.4), encoded by PLPP1 or PLPP2 or PLPP3. PMID 9705349. Closed in the default model.
- glucosylceramide pool + UDP-galactose -> H+ + LacCer pool + UDP in the Golgi apparatus. MAR08147 (EC 2.4.1.-), encoded by B3GNT3.
- LacCer pool + UDP-galactose -> globotriaosylceramide + H+ + UDP in the Golgi apparatus. MAR08148 (EC 2.4.1.228), encoded by A4GALT.
- globotriaosylceramide + UDP-N-acetyl-D-galactosamine -> globoside + H+ + UDP in the Golgi apparatus. MAR08149 (EC 2.4.1.79), encoded by B3GALNT1.
- globoside + UDP-galactose -> galactosylgloboside + H+ + UDP in the Golgi apparatus. MAR08150 (EC 2.4.1.-), encoded by B3GALT5.
- galactosylgloboside + UDP-N-acetylglucosamine -> glcnac-gal-globoside + H+ + UDP in the Golgi apparatus. MAR08151 (EC 2.4.1.-), encoded by B3GNT3.
- glcnac-gal-globoside + UDP-galactose -> gal-glcnac-gal-globoside + H+ + UDP in the Golgi apparatus. MAR08152 (EC 2.4.1.-), encoded by B3GNT3.
- CMP-N-acetylneuraminate + galactosylgloboside -> CMP + H+ + sialyl-galactosylgloboside in the Golgi apparatus. MAR08155 (EC 2.4.99.4), encoded by ST3GAL1 or ST3GAL4 or ST3GAL2.
- CMP-N-acetylneuraminate + sialyl-galactosylgloboside -> CMP + H+ + sialyl(1,3)-sialyl(2,6)-galactosylgloboside in the Golgi apparatus. MAR08156 (EC 2.4.99.-), encoded by ST6GALNAC2. Closed in the default model.
- CMP-N-acetylneuraminate + sialyl-galactosylgloboside -> CMP + H+ + sialyl(2,3)-sialyl(2,6)-galactosylgloboside in the Golgi apparatus. MAR08159 (EC 2.4.99.-), encoded by ST6GALNAC2. Closed in the default model.
- CMP-N-acetylneuraminate + sialyl-galactosylgloboside -> CMP + disialylgalactosylgloboside + H+ in the Golgi apparatus. MAR08162 (EC 2.4.99.8), encoded by ST8SIA1.
- galactosylgloboside + GDP-L-fucose -> fucosyl-galactosylgloboside + GDP + H+ in the Golgi apparatus. MAR08221 (EC 2.4.1.69), encoded by FUT1 or FUT2. Closed in the default model.
- globoside + N-acetylgalactosamine -> beta-GalNAc-globoside + H2O in the Golgi apparatus. MAR08194 (EC 2.4.1.-), encoded by B3GNT3.
- globoside + UDP-N-acetyl-D-galactosamine -> alpha-GalNAc-globoside + H+ + UDP in the Golgi apparatus. MAR08198 (EC 2.4.1.88), encoded by GBGT1. Closed in the default model.
- globotriaosylceramide + UDP-galactose -> galthcrm heparan sulfate + H+ + UDP in the Golgi apparatus. MAR08249 (EC 2.4.1.-), encoded by B3GNT3.
- galthcrm heparan sulfate + UDP-galactose -> galgalthcrm heparan sulfate + H+ + UDP in the Golgi apparatus. MAR08250 (EC 2.4.1.-), encoded by B3GNT3.
- galgalthcrm heparan sulfate + UDP-galactose -> galgalgalthcrm heparan sulfate + H+ + UDP in the Golgi apparatus. MAR08251 (EC 2.4.1.-), encoded by B3GNT3.
- LacCer pool + UDP-N-acetyl-D-galactosamine -> GA2 + H+ + UDP in the Golgi apparatus. MAR08165 (EC 2.4.1.92), encoded by B4GALNT1. Closed in the default model.
- GA2 + UDP-galactose -> GA1 + H+ + UDP in the Golgi apparatus. MAR08166 (EC 2.4.1.62), encoded by B3GALT4.
- CMP-N-acetylneuraminate + GA1 -> CMP + GM1b + H+ in the Golgi apparatus. MAR08167 (EC 2.4.99.4), encoded by ST3GAL1 or ST3GAL4 or ST3GAL2.
- CMP-N-acetylneuraminate + GM1b -> CMP + GD1alpha + H+ in the Golgi apparatus. MAR08168 (EC 2.4.99.-, 2.4.99.7), encoded by ST6GALNAC5 or ST6GALNAC4 or ST6GALNAC6 or ST6GALNAC3. Closed in the default model.
- CMP-N-acetylneuraminate + GD1alpha -> CMP + GT1aalpha + H+ in the Golgi apparatus. MAR08169 (EC 2.4.99.-), encoded by ST6GALNAC2. Closed in the default model.
- CMP-N-acetylneuraminate + GT1aalpha -> CMP + GQ1balpha + H+ in the Golgi apparatus. MAR08170 (EC 2.4.99.-), encoded by ST6GALNAC2.
- CMP-N-acetylneuraminate + GM1b -> CMP + GD1c + H+ in the Golgi apparatus. MAR08171 (EC 2.4.99.-), encoded by ST8SIA5. PMID 9199191.
- CMP-N-acetylneuraminate + GA2 -> CMP + GM2alpha + H+ in the Golgi apparatus. MAR08172 (EC 2.4.99.-), encoded by ST6GALNAC2.
- GM2alpha + UDP-galactose -> GM1alpha + H+ + UDP in the Golgi apparatus. MAR08173 (EC 2.4.1.-), encoded by B3GNT3.
- CMP-N-acetylneuraminate + GM1alpha -> CMP + GD1beta + H+ in the Golgi apparatus. MAR08174 (EC 2.4.99.-), encoded by ST6GALNAC2.
- CMP-N-acetylneuraminate + LacCer pool -> CMP + GM3 + H+ in the Golgi apparatus. MAR08184 (EC 2.4.99.9), encoded by ST3GAL5.
- CMP-N-acetylneuraminate + GM3 -> CMP + GD3 + H+ in the Golgi apparatus. MAR08179, encoded by ST8SIA1.
- CMP-N-acetylneuraminate + GD3 -> CMP + GT3 + H+ in the Golgi apparatus. MAR08180 (EC 2.4.99.-), encoded by ST8SIA5. PMID 9199191.
- GT3 + UDP-N-acetyl-D-galactosamine -> GT2 + H+ + UDP in the Golgi apparatus. MAR08192 (EC 2.4.1.92), encoded by B4GALNT1.
- GT2 + UDP-galactose -> GT1c + H+ + UDP in the Golgi apparatus. MAR08187 (EC 2.4.1.62), encoded by B3GALT4.
- CMP-N-acetylneuraminate + GT1c -> CMP + GQ1c + H+ in the Golgi apparatus. MAR08176 (EC 2.4.99.-), encoded by ST6GALNAC2.
- CMP-N-acetylneuraminate + GQ1c -> CMP + GP1c + H+ in the Golgi apparatus. MAR08177 (EC 2.4.99.-), encoded by ST8SIA5. PMID 1606358. Closed in the default model.
- CMP-N-acetylneuraminate + GQ1c -> CMP + GP1calpha + H+ in the Golgi apparatus. MAR08183 (EC 2.4.99.-), encoded by ST8SIA5.
- acetyl-CoA + GT3 -> 9-O-acetylated-GT3 + CoA in the Golgi apparatus. MAR08228, encoded by SLC33A1.
- GD3 + UDP-N-acetyl-D-galactosamine -> GD2 + H+ + UDP in the Golgi apparatus. MAR08191 (EC 2.4.1.92), encoded by B4GALNT1.
- GD2 + UDP-galactose -> GD1b + H+ + UDP in the Golgi apparatus. MAR08186 (EC 2.4.1.62), encoded by B3GALT4.
- CMP-N-acetylneuraminate + GD1b -> CMP + GT1b + H+ in the Golgi apparatus. MAR08189 (EC 2.4.99.4), encoded by ST3GAL1 or ST3GAL4 or ST3GAL2.
- CMP-N-acetylneuraminate + GT1b -> CMP + GQ1balpha + H+ in the Golgi apparatus. MAR08178 (EC 2.4.99.-), encoded by ST6GALNAC6.
- CMP-N-acetylneuraminate + GT1b -> CMP + GQ1b + H+ in the Golgi apparatus. MAR08181 (EC 2.4.99.-), encoded by ST8SIA5. PMID 9199191. Closed in the default model.
- acetyl-CoA + GD3 -> 9-O-acetylated-GD3 + CoA in the Golgi apparatus. MAR08226, encoded by SLC33A1.
- GM3 + UDP-N-acetyl-D-galactosamine -> GM2 + H+ + UDP in the Golgi apparatus. MAR08190 (EC 2.4.1.92), encoded by B4GALNT1. Closed in the default model.
- GM2 + UDP-galactose -> GM1 + H+ + UDP in the Golgi apparatus. MAR08185 (EC 2.4.1.62), encoded by B3GALT4.
- CMP-N-acetylneuraminate + GM1 -> CMP + GD1a + H+ in the Golgi apparatus. MAR08188 (EC 2.4.99.4), encoded by ST3GAL1 or ST3GAL4 or ST3GAL2.
- CMP-N-acetylneuraminate + GD1a -> CMP + GT1aalpha + H+ in the Golgi apparatus. MAR08175 (EC 2.4.99.-), encoded by ST6GALNAC6.
- CMP-N-acetylneuraminate + GD1a -> CMP + GT1a + H+ in the Golgi apparatus. MAR08182 (EC 2.4.99.-), encoded by ST8SIA5. PMID 9199191. Closed in the default model.
- beta-GalNAc-globoside + H+ + UDP -> globoside + UDP-N-acetyl-D-galactosamine in the lysosome. MAR08197, no gene assigned.
- alpha-GalNAc-globoside + H+ + UDP -> globoside + UDP-N-acetyl-D-galactosamine in the lysosome. MAR08201 (EC 3.2.1.49), encoded by NAGA. Closed in the default model.
- H2O + LacCer pool -> galactose + glucosylceramide pool in the lysosome. MAR00786 (EC 3.2.1.23), encoded by LCT and GLB1L and GLB1 and TMPPE. Closed in the default model.
- D-galactosyl-N-acylsphingosine + PAPS -> H+ + PAP + sulfatide galactocerebroside in the Golgi apparatus. MAR08206 (EC 2.8.2.11), encoded by GAL3ST1.
- H2O + sulfatide galactocerebroside -> D-galactosyl-N-acylsphingosine + H+ + sulfate in the lysosome. MAR08209, encoded by ARSA.
- D-galactosyl-N-acylsphingosine + H2O -> ceramide pool + galactose in the lysosome. MAR08210 (EC 3.2.1.46), encoded by GALC.
- ceramide pool + H2O -> sphingosine + fatty acid pool in the lysosome. MAR08211, encoded by ASAH1.
- digalactosylceramide + PAPS -> digalactosylceramidesulfate + H+ + PAP in the Golgi apparatus. MAR08212 (EC 2.8.2.11), encoded by GAL3ST1. Closed in the default model.
- digalactosylceramide + H2O -> D-galactosyl-N-acylsphingosine + galactose in the lysosome. MAR08217 (EC 3.2.1.22), encoded by GLA. Closed in the default model.
- acetyl-CoA + GD3 -> 9-O-acetylated-GD3 + CoA in the cytosol. MAR08224, encoded by SLC33A1.
- acetyl-CoA + GT3 -> 9-O-acetylated-GT3 + CoA in the cytosol. MAR08227, encoded by SLC33A1.
- H2O + sphinganine-1-phosphate -> Pi + sphinganine in the endoplasmic reticulum. MAR08233 (EC 3.1.3.-), encoded by SGPP1.
- H2O + sphingosine-1-phosphate -> Pi + sphingosine in the endoplasmic reticulum. MAR08235 (EC 3.1.3.-), encoded by SGPP1.
- H2O + sphingosine-1-phosphate -> ethanolamine-phosphate + H+ + palmitate in the endoplasmic reticulum. MAR08238 (EC 4.1.2.27), encoded by SGPL1.
- ceramide pool + UDP-glucose -> glucosylceramide pool + H+ + UDP in the endoplasmic reticulum. MAR08248 (EC 2.4.1.80), encoded by UGCG.
- glucosylceramide pool + UDP-galactose -> H+ + LacCer pool + UDP in the endoplasmic reticulum. MAR00765 (EC 2.4.1.-), encoded by GLT8D1 or B4GALT7 or PIGV or PIGB or POMGNT1 or B4GALT1 or UGGT2 or GALNTL5 or GALNT7 or B4GALT2 or A4GNT or B4GALT6 or PIGZ or GLT8D2 or B4GALT4 or GCNT7 or STT3A or UGGT1 or B4GALNT3 or PIGM or OGT or GBGT1 or B3GNT7 or B4GALT5 or B4GALT3 or B3GALT2 or B3GALNT2 or POGLUT1 or STT3B or B4GALNT2 or MGAT5B or B3GNT2 or B3GALT1 or FUT9 or POFUT3 or QTGAL or B3GNT4 or B3GNT5 or B3GNT8 or B3GNT3 or FUT7 or B4GALNT4 or B3GALT5 or B3GLCT or ALG1L1P or FUT4 or POFUT4 or B3GNT6 or GLT6D1 or MGAT4D or B3GNT9 or ALG1L2. PMID 10856719.
- UDP-N-acetyl-D-galactosamine + Galactosyl Glucosyl Ceramide -> GA2 + H+ + UDP in the Golgi apparatus. Beta-1, 4 N-Acetylgalactosaminyltransferase (EC 2.4.1.92), encoded by B4GALNT1. PMID 1601877, 8702839.
- H2O + Ganglioside Gm1 -> galactose + GM2 in the lysosome. Beta-Galactosidase, Lysosomal, encoded by CTSA or GALNS or GLB1 or GM2A or PSAP or NEU1.
- GM2 + H2O -> GM3 + N-acetylgalactosamine in the lysosome. Hexosaminidase A, Lysosomal, encoded by HEXB and GM2A and HEXA. Closed in the default model.
- GM3 + H2O -> N-acetylneuraminate + Galactosyl Glucosyl Ceramide in the lysosome. Sialidase, Lysosomal (Neu1), encoded by CTSA and GALNS and GLB1 and NEU1.
- H2O + GA1 -> galactose + GA2 in the lysosome. Beta-Galactosidase, Lysosomal, encoded by CTSA or GALNS or GLB1 or GM2A or PSAP or NEU1.
- H2O + GA2 -> N-acetylgalactosamine + Galactosyl Glucosyl Ceramide in the lysosome. Hexosaminidase A;Lysosomal Or Hexosaminidase B;Lysosomal, encoded by (HEXB and GM2A and HEXA) or (HEXB and GM2A).
- H2O + GD1b -> galactose + GD2 in the lysosome. Beta-Galactosidase, Lysosomal, encoded by GLB1.
- H2O + GD2 -> N-acetylgalactosamine + GD3 in the lysosome. Hexosaminidase A, Lysosomal, encoded by HEXB and HEXA.
- globotriaosylceramide + H2O -> galactose + Galactosyl Glucosyl Ceramide in the lysosome. Alpha-Galactosidase, Lysosomal, encoded by GLA and PSAP.
- GD1a + H2O -> N-acetylneuraminate + Ganglioside Gm1 in the cytosol. Sialidase, Cytosol (Neu2), encoded by NEU2. Closed in the default model.
- H2O + Ganglioside Gm1 -> GA1 + N-acetylneuraminate in the cytosol. Sialidase, Cytosol (Neu2), encoded by NEU2.
- GD1b + H2O -> N-acetylneuraminate + Ganglioside Gm1 in the cytosol. Sialidase, Cytosol (Neu2), encoded by NEU2.
- GD1c + H2O -> N-acetylneuraminate + GM1b in the extracellular. Sialidase, Plasma Membrane (Neu3), no gene assigned.
- H2O + GM1b -> N-acetylneuraminate + GA1 in the extracellular. Sialidase, Plasma Membrane (Neu3), encoded by NEU3.
- H2O + GD1a -> N-acetylneuraminate + Ganglioside Gm1 in the extracellular. Sialidase, Plasma Membrane (Neu3), encoded by NEU3.
- GQ1b + H2O -> N-acetylneuraminate + GT1b in the extracellular. Sialidase, Plasma Membrane (Neu3), encoded by NEU3.
- H2O + GT1b -> N-acetylneuraminate + GD1b in the extracellular. Sialidase, Plasma Membrane (Neu3), encoded by NEU3.
- H2O + GD1b -> N-acetylneuraminate + Ganglioside Gm1 in the extracellular. Sialidase, Plasma Membrane (Neu3), encoded by NEU3.
- H2O + GD2 -> GM2 + N-acetylneuraminate in the extracellular. Sialidase, Plasma Membrane (Neu3), encoded by NEU3.
- H2O + GM2 -> N-acetylgalactosamine + GM3 in the extracellular. Hexosaminidase A, Plasma Membrane, encoded by HEXB and GM2A and HEXA. Closed in the default model.
- H2O + GM3 -> N-acetylneuraminate + Galactosyl Glucosyl Ceramide in the extracellular. Sialidase, Plasma Membrane (Neu3), encoded by NEU3.
- H2O + Galactosyl Glucosyl Ceramide -> galactose + glucosylceramide pool in the extracellular. Beta-Galactosidase, Plasma Membrane, encoded by GLB1.
- galactose + glucosylceramide pool -> H2O + LacCer pool in the extracellular. MAR00766 (EC 3.2.1.23), encoded by LCT or GLB1L or GLB1. PMID 12133002, 4475632, 5810070. Closed in the default model.
- glucosylceramide pool + H2O -> glucose + ceramide pool in the extracellular. Beta-Glucosidase, Plasma Membrane (Gba2), encoded by GBA2. Closed in the default model.
- PC-LD pool + ceramide pool -> SM pool + 1,2-diacylglycerol-LD-PC pool in the extracellular. Sphingomyelin Synthase 2, encoded by SGMS2. Closed in the default model.
- GM3 + CMP-N-acetylneuraminate -> CMP + H+ + GD3 in the extracellular. Alpha-N-Acetylneuraminate Alpha-2, 8-Sialyltransferase, encoded by ST8SIA4.
- H2O + GD3 -> N-acetylneuraminate + GM3 in the extracellular. Sialidase, Plasma Membrane (Neu3), encoded by NEU3.
- ceramide pool + PC-LD pool -> SM pool + 1,2-diacylglycerol-LD-PC pool in the Golgi apparatus. MAR00735 (EC 2.7.8.27), encoded by SGMS2 or SGMS1. PMID 17449912, 14976195, 14685263, 4339164, 4817756.
- H2O + SM pool -> ceramide pool + H+ + phosphocholine in the Golgi apparatus. MAR08242 (EC 3.1.4.12), encoded by SMPD3. Closed in the default model.
- ceramide pool + PC-LD pool -> SM pool + 1,2-diacylglycerol-LD-PC pool in the nucleus. Sphingomyelin Synthase, no gene assigned. Closed in the default model.
- H2O + SM pool -> H+ + ceramide pool + phosphocholine in the nucleus. Neutral Sphingomyelinase, encoded by SMPD3. Closed in the default model.